De Novo Triacylglycerol Biosynthesis TG(10:0/10:0/i-19:0) (SMP0104856, PW105897)

Organism: Rattus norvegicus
Category: Metabolite Pathway / Metabolic

Description:
A triglyceride (TG, triacylglycerol, TAG, or triacylglyceride) is an ester derived from glycerol and three fatty acids. Triglycerides are the main constituents of body fat in humans and other animals, as well as vegetable fat. They are also present in the blood to enable the bidirectional transference of adipose fat and blood glucose from the liver, and are a major component of human skin oils (Wikipedia). De novo biosynthesis of triglycerides is also known as the phosphatidic acid pathway, and it is mainly associated with the liver and adipose tissue. All membrane-localized enzymes are coloured dark green in the image. First, dihydroxyacetone phosphate (or glycerone phosphate) from glycolysis is used by the cytosolic enzyme glycerol-3-phosphate dehydrogenase [NAD(+)] to synthesize sn-glycerol 3-phosphate. Second, the mitochondrial outer membrane enzyme glycerol-3-phosphate acyltransferase esterifies an acyl-group to the sn-1 position of sn-glycerol 3-phosphate to form 1-acyl-sn-glycerol 3-phosphate (lysophosphatidic acid or LPA). The next three steps are localized to the endoplasmic reticulum membrane. The enzyme 1-acyl-sn-glycerol-3-phosphate acyltransferase converts LPA into phosphatidic acid (1,2-diacyl-sn-glycerol 3-phosphate) by esterifying an acyl-group to the sn-2 position of the glycerol backbone. Next, magnesium-dependent phosphatidate phosphatase catalyzes the conversion of phosphatidic acid into diacylglycerol. Last, the enzyme diacylglycerol O-acyltransferase synthesizes triacylglycerol from diacylglycerol and a fatty acyl-CoA.

Proteins:
Glycerol-3-phosphate dehydrogenase [NAD(+)] (Gpd1l, D3ZAP9); Glycerol-3-phosphate acyltransferase 2, mitochondrial (Gpat2, D3ZI76); 1-acylglycerol-3-phosphate O-acyltransferase 1; Lipin 2; Diacylglycerol O-acyltransferase 1 (Dgat1, Q9ERM3)

Metabolites:
Coenzyme A; DG(10:0/10:0/0:0); Decanoyl-CoA; Dihydroxyacetone phosphate; Glycerol 3-phosphate; Hydrogen Ion; Isononadecanoyl-CoA; LPA(10:0/0:0); NAD; NADH; PA(10:0/10:0); Phosphate; TG(10:0/10:0/i-19:0); Water

Steps:
1. NADH + Dihydroxyacetone phosphate + Hydrogen Ion => NAD + Glycerol 3-phosphate; enzyme: Glycerol-3-phosphate dehydrogenase [NAD(+)], cytoplasmic (Gpd1l)
2. Decanoyl-CoA + Glycerol 3-phosphate => Coenzyme A + LPA(10:0/0:0); enzyme: Glycerol-3-phosphate acyltransferase 2, mitochondrial (Gpat2)
3. Transport: LPA(10:0/0:0) [Mitochondrial Outer Membrane] => LPA(10:0/0:0) [Endoplasmic Reticulum Membrane]
4. LPA(10:0/0:0) + Decanoyl-CoA => Coenzyme A + PA(10:0/10:0); enzyme: 1-acylglycerol-3-phosphate O-acyltransferase 1
5. Water + PA(10:0/10:0) => DG(10:0/10:0/0:0) + Phosphate; enzyme: Lipin 2
6. DG(10:0/10:0/0:0) + Isononadecanoyl-CoA => Coenzyme A + TG(10:0/10:0/i-19:0); enzyme: Diacylglycerol O-acyltransferase (Dgat1)

Linked pathways:
Glycolysis via Dihydroxyacetone phosphate

References:
PMID 15057822, PMID 22673903